One subsystem of Lactobacillus murinus strain UBA7190 (Tjmoutinho/Lactobacillus), a genome-scale metabolic model of Ligilactobacillus murinus: 22 reactions and 27 genes.
The model file names no subsystems; reactions are grouped by the subsystem or pathway that their identifiers have in BiGG, VMH, KEGG or MetaCyc, so a group may be only a fragment of its pathway.

1. ATP:oxaloacetate carboxy-lyase (transphosphorylating;phosphoenolpyruvate-forming), EC 4.1.1.49
   ATP + Oxaloacetate → ADP + CO2 + Phosphoenolpyruvate  (cytosol)
   Genes: 1622_._19_._peg_._237

2. ITP:oxaloacetate carboxy-lyase (adding ITP; phosphoenolpyruvate-forming), EC 4.1.1.32
   Oxaloacetate + ITP ⇌ CO2 + Phosphoenolpyruvate + IDP  (cytosol)
   Genes: 1622_._19_._peg_._353

3. ATP:pyruvate 2-O-phosphotransferase, EC 2.7.1.40
   ATP + Pyruvate ⇌ ADP + Phosphoenolpyruvate + H+  (cytosol)
   Genes: 1622_._19_._peg_._962

4. 2-phospho-D-glycerate hydro-lyase (phosphoenolpyruvate-forming), EC 4.2.1.11
   2-Phospho-D-glycerate ⇌ H2O + Phosphoenolpyruvate  (cytosol)
   Genes: 1622_._19_._peg_._1606

5. Salicin 6-phosphate glucohydrolase, EC 3.2.1.86
   H2O + Salicin-6P → beta-D-Glucose 6-phosphate + Saligenin  (cytosol)
   Genes: (1622_._19_._peg_._1677 or 1622_._19_._peg_._572 or 1622_._19_._peg_._67) or (1622_._19_._peg_._1677 or 1622_._19_._peg_._572 or 1622_._19_._peg_._67)

6. beta-D-Glucose 6-phosphate ketol-isomerase, EC 5.3.1.9
   beta-D-Glucose 6-phosphate ⇌ D-fructose-6-phosphate  (cytosol)
   Genes: 1622_._19_._peg_._1276

7. ATP:beta-D-glucose 6-phosphotransferase, EC 2.7.1.1, 2.7.1.2
   ATP + beta-D-Glucose ⇌ ADP + H+ + beta-D-Glucose 6-phosphate  (cytosol)
   Genes: 1622_._19_._peg_._1118

8. alpha-D-Glucose 6-phosphate ketol-isomerase, EC 5.1.3.15, 5.3.1.9
   D-glucose-6-phosphate ⇌ beta-D-Glucose 6-phosphate  (cytosol)
   Genes: 1622_._19_._peg_._1276

9. D-Glyceraldehyde-3-phosphate:NAD+ oxidoreductase(phosphorylating), EC 1.2.1.12, 1.2.1.59
   NAD + Phosphate + Glyceraldehyde3-phosphate ⇌ NADH + H+ + 1,3-Bisphospho-D-glycerate  (cytosol)
   Genes: 1622_._19_._peg_._1603

10. ATP:3-phospho-D-glycerate 1-phosphotransferase, EC 2.7.2.3
   ATP + 3-Phosphoglycerate ⇌ ADP + 1,3-Bisphospho-D-glycerate  (cytosol)
   Genes: 1622_._19_._peg_._1604

11. 3-phospho-D-glycerate 1,2-phosphomutase, EC 5.4.2.1, 5.4.2.4
   H+ + 1,3-Bisphospho-D-glycerate ⇌ DPG  (cytosol)
   Genes: 1622_._19_._peg_._1587

12. GTP:oxaloacetate carboxy-lyase (adding GTP;phosphoenolpyruvate-forming), EC 4.1.1.32
   Oxaloacetate + GTP → CO2 + GDP + Phosphoenolpyruvate  (cytosol)
   Genes: 1622_._19_._peg_._353

13. (S)-Lactate:NAD+ oxidoreductase, EC 1.1.1.27
   NAD + L-Lactate ⇌ NADH + Pyruvate + H+  (cytosol)
   Genes: (1622_._19_._peg_._179 or 1622_._19_._peg_._804) or (1622_._19_._peg_._179 or 1622_._19_._peg_._804)

14. pyruvate:thiamin diphosphate acetaldehydetransferase (decarboxylating), EC 1.2.4.1, 2.2.1.6, 4.1.1.1
   Pyruvate + TPP + H+ → CO2 + 2-Hydroxyethyl-ThPP  (cytosol)
   Genes: 1622_._19_._peg_._1388 or (1622_._19_._peg_._1292 and 1622_._19_._peg_._1293)

15. 2-(alpha-Hydroxyethyl)thiamine diphosphate:lipoamide, EC 1.2.4.1
   Lipoamide + 2-Hydroxyethyl-ThPP ⇌ TPP + S-Acetyldihydrolipoamide  (cytosol)
   Genes: 1622_._19_._peg_._1292 and 1622_._19_._peg_._1293

16. acetyl-CoA:enzyme N6-(dihydrolipoyl)lysine S-acetyltransferase, EC 2.3.1.12
   Acetyl-CoA + Dihydrolipoamide ⇌ CoA + S-Acetyldihydrolipoamide  (cytosol)
   Genes: 1622_._19_._peg_._1294

17. D-glyceraldehyde-3-phosphate aldose-ketose-isomerase, EC 5.3.1.1
   Glyceraldehyde3-phosphate ⇌ Glycerone-phosphate  (cytosol)
   Genes: 1622_._19_._peg_._1605

18. Arbutin 6-phosphate glucohydrolase, EC 3.2.1.86
   H2O + Arbutin-6P → Quinol + beta-D-Glucose 6-phosphate  (cytosol)
   Genes: (1622_._19_._peg_._1677 or 1622_._19_._peg_._572 or 1622_._19_._peg_._67) or (1622_._19_._peg_._1677 or 1622_._19_._peg_._572 or 1622_._19_._peg_._67)

19. 2-Phospho-D-glycerate 2,3-phosphomutase, EC 5.4.2.1, 5.4.2.11, 5.4.2.12
   2-Phospho-D-glycerate ⇌ 3-Phosphoglycerate  (cytosol)
   Genes: 1622_._19_._peg_._1140 or 1622_._19_._peg_._862 or 1622_._19_._peg_._883

20. Ethanol:NAD+ oxidoreductase, EC 1.1.1.1, 1.1.1.71
   NAD + Ethanol ⇌ NADH + H+ + Acetaldehyde  (cytosol)
   Genes: (1622_._19_._peg_._1540 or 1622_._19_._peg_._1700 or 1622_._19_._peg_._893) or (1622_._19_._peg_._1540 or 1622_._19_._peg_._1700 or 1622_._19_._peg_._893)

21. alpha-D-Glucose 1-phosphate 1,6-phosphomutase, EC 5.4.2.2, 5.4.2.5
   Glucose-1-phosphate ⇌ D-glucose-6-phosphate  (cytosol)
   Genes: 1622_._19_._peg_._619

22. D-glucose 1-epimerase, EC 5.1.3.3
   D-Glucose ⇌ beta-D-Glucose  (cytosol)
   Genes: 1622_._19_._peg_._886

Genes: 1622_._19_._peg_._237, 1622_._19_._peg_._1292, 1622_._19_._peg_._1293, 1622_._19_._peg_._353, 1622_._19_._peg_._962, 1622_._19_._peg_._1677, 1622_._19_._peg_._572, 1622_._19_._peg_._67, 1622_._19_._peg_._1603, 1622_._19_._peg_._1276, 1622_._19_._peg_._179, 1622_._19_._peg_._804, 1622_._19_._peg_._1605, 1622_._19_._peg_._1294, 1622_._19_._peg_._1118, 1622_._19_._peg_._1604, 1622_._19_._peg_._1140, 1622_._19_._peg_._862, 1622_._19_._peg_._883, 1622_._19_._peg_._1540, 1622_._19_._peg_._1700, 1622_._19_._peg_._893, 1622_._19_._peg_._1388, 1622_._19_._peg_._1606, 1622_._19_._peg_._1587, 1622_._19_._peg_._619, 1622_._19_._peg_._886

Subsystem: Glycolysis / Gluconeogenesis